One subsystem of SRR9220221.asm1 (Gibbons-Lab/2021_microbiome_course_data), a genome-scale metabolic model of an organism or community that the file does not name: 3 reactions and 4 genes.
The model file names no subsystems; reactions are grouped by the subsystem or pathway that their identifiers have in BiGG, VMH, KEGG or MetaCyc, so a group may be only a fragment of its pathway.

- Acetoacetate + Butanoyl-CoA → Acetoacetyl-CoA + Butyrate (n-C4:0) in the cytosol. BUTCT2, encoded by k141_109_31 and k141_109_32.
- Glutaryl-CoA mitochondria ⇌ Crotonoyl-CoA + CO2 + H+ in the cytosol. GCDH, encoded by k141_211_80.
- 2 Oxoadipate + Lipoamide + H+ → S-Glutaryldihydrolipoamide + CO2 in the cytosol. OGDE1, encoded by k141_230_161.

Genes: k141_109_31, k141_109_32, k141_211_80, k141_230_161

Subsystem: Lysine degradation